Nucleotides and nucleic acids in an organism or community that the file does not name
Subsystem of SRR9205770.asm1 (Gibbons-Lab/2021_microbiome_course_data), a genome-scale metabolic model of an organism or community that the file does not name. It holds 7 reactions and 3 genes.
The model file names no subsystems; reactions are grouped by the subsystem or pathway that their identifiers have in BiGG, VMH, KEGG or MetaCyc, so a group may be only a fragment of its pathway.

reaction | equation | compartment | EC | gene rule | PMID
3  nucleotidase  3  AMP | 3 AMP + H2O ⇌ Adenosine + Phosphate | cytosol | 3.1.3.6 | k141_114_135 | -
3  nucleotidase  3  UMP | 3 UMP + H2O ⇌ Phosphate + Uridine | cytosol | 3.1.3.6 | k141_114_135 | -
3  nucleotidase  3  cMP | 3 CMP + H2O ⇌ Cytidine + Phosphate | cytosol | 3.1.3.6 | k141_114_135 | -
3  nucleotidase  guanosine 3  phosphate | Guanosine 3 phosphate + H2O ⇌ Guanosine + Phosphate | cytosol | 3.1.3.6 | k141_114_135 | -
Deoxycytidine kinase | ATP + Deoxycytidine → ADP + DCMP + H+ | cytosol | 2.7.1.145, 2.7.1.213, 2.7.1.74 | k141_85_32 | -
Phosphoribosylformylglycinamidine synthase | ATP + N2-Formyl-N1-(5-phospho-D-ribosyl)glycinamide + L-Glutamine + H2O → ADP + 2-(Formamido)-N1-(5-phospho-D-ribosyl)acetamidine + L-Glutamate + 2 H+ + Phosphate | cytosol | 6.3.5.3 | k141_71_17 | -
Uricase | 2 H2O + O2 + Urate → Allantoin + CO2 + Hydrogen peroxide | cytosol | 1.7.3.3 | - | -

Genes: k141_114_135, k141_85_32, k141_71_17